AGORA2 Clostridium botulinum B1 str Okra: Methionine and cysteine metabolism
Organism: Clostridium botulinum B1 str Okra
24 reactions and 34 genes.

1. homoserine O-succinyltransferase, EC 2.3.1.46
   L-homoserine + Succinyl-CoA => CoA + O-Succinyl-L-homoserine  (cytosol)
   Genes: 498213.7.1929.peg

2. O-succinylhomoserine lyase (H2S), irreversible, EC 4.2.99.9
   Hydrogen sulfide + O-Succinyl-L-homoserine => H+ + L-homocysteine + Succinate  (cytosol)
   Genes: CLD_RS09270

3. Adenosylhomocysteinase, EC 3.3.1.1
   S-Adenosyl-L-homocysteine + H2O <=> Adenosine + L-homocysteine  (cytosol)
   Genes: WP_003399102.1

4. O-Acetyl-L-homoserine acetate-lyase, EC 2.5.1.49
   O-Acetyl-L-homoserine + Reduced thioredoxin + thiosulfate(2-) <=> Acetate + H+ + L-homocysteine + Sulfite + Oxidized thioredoxin  (cytosol)
   Genes: CLD_RS09270

5. cysteine synthase (Thiosulfate), EC 2.5.1.47
   O-Acetyl-L-serine + Reduced thioredoxin + thiosulfate(2-) <=> Acetate + L-cysteine + H+ + Sulfite + Oxidized thioredoxin  (cytosol)
   Genes: WP_003405552.1 or CLD_RS01245 or CLD_RS06160

6. Cysteine Desulfhydrase, EC 4.4.1.1
   L-cysteine + H2O => Hydrogen sulfide + Ammonium + Pyruvate  (cytosol)
   Genes: CLD_RS03970 or (CLD_RS09765 or WP_003405553.1 or CLD_RS07390 or WP_003402759.1)

7. O-acetylhomoserine (thiol)-lyase, EC 2.5.1.49
   O-Acetyl-L-homoserine + Hydrogen sulfide => Acetate + H+ + L-homocysteine  (cytosol)
   Genes: 498213.7.1931.peg

8. Cystathionine Beta-Synthase, EC 4.2.1.22
   L-homocysteine + L-serine => L-cystathionine + H2O  (cytosol)
   Genes: 498213.7.1322_5.peg or 498213.7.366_5.peg or 498213.7.897_8.peg

9. Cystathionine G-Lyase, EC 4.4.1.1
   L-cystathionine + H2O => 2-Oxobutanoate + L-cysteine + Ammonium  (cytosol)
   Genes: CLD_RS03970

10. cystathionine b-lyase, EC 4.4.1.8
   L-cystathionine + H2O => L-homocysteine + Ammonium + Pyruvate  (cytosol)
   Genes: 498213.7.1563_18.peg

11. Methionine Synthase, EC 2.1.1.13
   5-Methyltetrahydrofolate + L-homocysteine => H+ + L-methionine + 5,6,7,8-Tetrahydrofolate  (cytosol)
   Genes: 498213.7.1767.peg

12. Methionine Adenosyltransferase, EC 2.5.1.6
   ATP + H2O + L-methionine => S-Adenosyl-L-methionine + phosphate + Diphosphate  (cytosol)
   Genes: CLD_RS01035

13. S-Adenosyl-L-methionine DNA cytosine-5--methyltransferase
   S-Adenosyl-L-methionine + DNA cytosine => S-Adenosyl-L-homocysteine + DNA 5-methylcytosine + H+  (cytosol)
   Genes: CLD_RS03975

14. S-adenosylhomocysteine nucleosidase reversible, EC 3.2.2.9
   S-Adenosyl-L-homocysteine + H2O <=> Adenine + S-Ribosyl-L-homocysteine  (cytosol)
   Genes: CLD_RS07680 and CLD_RS07680

15. S-ribosylhomocysteine cleavage enzyme, EC 4.4.1.21
   S-Ribosyl-L-homocysteine => 4,5-dihydroxy-2,3-pentanedione + L-homocysteine  (cytosol)
   Genes: CLD_RS07060 or CLD_RS03965

16. S-adenosyl-L-methionine:S-adenosyl-L-methionine 3-amino-3-carboxypropyltransferase
   3 S-Adenosyl-L-methionine <=> 3 5-Methylthioadenosine + 4 H+ + Nicotianamine  (cytosol)
   Genes: CLD_RS06160 or CLD_RS01245 or WP_003405552.1

17. L-methionine-S-oxide reductase, reversible, EC 1.8.4.13, 1.8.4.14
   L-Methionine Sulfoxide + Reduced thioredoxin <=> H2O + L-methionine + Oxidized thioredoxin  (cytosol)
   Genes: CLD_RS09560 or CLD_RS07340

18. 3-sulfolactate bisulfite-lyase
   3-Sulfolactate <=> H+ + Pyruvate + Sulfite  (cytosol)
   Genes: CLD_RS11015

19. 3-Mercaptopyruvate:Cyanide Sulfurtransferase, EC 2.8.1.2
   3-mercaptopyruvate + Sulfite => Pyruvate + thiosulfate(2-)  (cytosol)
   Genes: WP_004451631.1 or CLD_RS11410

20. cysteine synthase, EC 2.5.1.47
   O-Acetyl-L-serine + Hydrogen sulfide => Acetate + L-cysteine + H+  (cytosol)
   Genes: 498213.7.1322_5.peg or 498213.7.366_5.peg or 498213.7.897_8.peg

21. 3-Mercaptolactate:NAD+ Oxidoreductase, EC 1.1.1.27
   3-Mercaptolactate + NAD+ <=> H+ + 3-mercaptopyruvate + NADH  (cytosol)
   Genes: WP_015957844.1 or CLD_RS07900

22. 3-Mercaptopyruvate Sulfurtransferase, EC 2.8.1.2
   hydrogen cyanide + 3-mercaptopyruvate => H+ + Pyruvate + thiocyanate  (cytosol)
   Genes: WP_004451631.1 or CLD_RS11410

23. Serine acetyltransferase (EC 2.3.1.30)
   Acetyl-CoA + L-serine => O-Acetyl-L-serine + CoA  (cytosol)
   Genes: 498213.7.2204_4.peg or 498213.7.3273_3.peg or 498213.7.367_1.peg

24. L-Serine Ammonia-Lyase Ec:4.3.1.17
   L-serine => Ammonium + Pyruvate  (cytosol)
   Genes: CLD_RS06325 and CLD_RS06330